One subsystem of Path2Models BMID000000140785, a genome-scale metabolic model of Methylotenera mobilis (strain JLW8 / ATCC BAA-1282 / DSM 17540): 29 reactions and 39 genes.
The model assigns no subsystems; reactions are grouped by the KEGG pathway of their KEGG reaction, so a group may be only a fragment of its pathway. Arrows are two-way because the pipeline did not curate directions.

1. (R)-S-Lactoylglutathione methylglyoxal-lyase (isomerizing), EC 4.4.1.5
   methylglyoxal + glutathione ⇌ (R)-S-lactoylglutathionate(1-)  (intracellular)
   Genes: Mmol_1746 or MetaCyc_GHCF_1792_MONOMER

2. (R)-S-Lactoylglutathione hydrolase, EC 3.1.2.6
   H(+) + (R)-lactate + glutathione ⇌ (R)-S-lactoylglutathionate(1-) + H2O  (intracellular)
   Genes: Mmol_0808 or Mmol_1307 or MetaCyc_GHCF_836_MONOMER or MetaCyc_GHCF_1346_MONOMER

3. Acetyl-CoA:carbon-dioxide ligase (ADP-forming), EC 6.4.1.2
   H(+) + malonyl-CoA(5-) + ADP + phosphate ⇌ acetyl-CoA(4-) + ATP + bicarbonate  (intracellular)
   Genes: Mmol_0155 or Mmol_0156 or Mmol_0982 or Mmol_1288

4. Pyruvate:carbon-dioxide ligase (ADP-forming), EC 6.4.1.1
   pyruvate + ATP + bicarbonate ⇌ H(+) + oxaloacetate + ADP + phosphate  (intracellular)
   Genes: Mmol_1149 or Mmol_1150 or MetaCyc_GHCF_1183_MONOMER or MetaCyc_GHCF_1184_MONOMER

5. (S)-Malate:(acceptor) oxidoreductase, EC 1.1.5.4, 1.1.99.16
   H(+) + FAD + (S)-malate ⇌ H(+) + FADH2 + oxaloacetate  (intracellular)
   Genes: Mmol_1044

6. oxaloacetate carboxy-lyase (pyruvate-forming), EC 1.1.1.38, 1.1.1.40, 4.1.1.-, 4.1.1.3
   H(+) + oxaloacetate ⇌ CO(2) + pyruvate  (intracellular)
   Genes: Mmol_1149 or Mmol_1150

7. pyruvate:thiamin diphosphate acetaldehydetransferase (decarboxylating), EC 1.2.4.1, 2.2.1.6, 4.1.1.1
   H(+) + H(+) + pyruvate + Thiamine diphosphate ⇌ CO(2) + 2-Hydroxyethyl-ThPP  (intracellular)
   Genes: Mmol_0653 or Mmol_0617 or Mmol_0618 or Mmol_0654 or Mmol_0656 or MetaCyc_GHCF_676_MONOMER

8. R03270, EC 1.2.4.1
   H(+) + [Dihydrolipoyllysine-residue acetyltransferase] S-acetyldihydrolipoyllysine + Thiamine diphosphate ⇌ 2-Hydroxyethyl-ThPP + Enzyme N6-(lipoyl)lysine  (intracellular)
   Genes: Mmol_0653 or Mmol_0654 or Mmol_0656

9. enzyme N6-(dihydrolipoyl)lysine:NAD+ oxidoreductase, EC 1.8.1.4
   H(+) + NADH(2-) + Enzyme N6-(lipoyl)lysine ⇌ dihydrolipoylprotein + NAD(+)  (intracellular)
   Genes: Mmol_0656 or Mmol_0653 or Mmol_0654

10. acetyl-CoA:enzyme N6-(dihydrolipoyl)lysine S-acetyltransferase, EC 2.3.1.12
   dihydrolipoylprotein + acetyl-CoA(4-) ⇌ CoA + [Dihydrolipoyllysine-residue acetyltransferase] S-acetyldihydrolipoyllysine  (intracellular)
   Genes: Mmol_0654 or Mmol_0653 or Mmol_0656

11. Acetaldehyde:NAD+ oxidoreductase, EC 1.17.1.4, 1.2.1.18, 1.2.1.19, 1.2.1.21, 1.2.1.22, 1.2.1.24, 1.2.1.28, 1.2.1.3, 1.2.1.31, 1.2.1.32, 1.2.1.36, 1.2.1.39, 1.2.1.41, 1.2.1.46, 1.2.1.47, 1.2.1.48, 1.2.1.5, 1.2.1.69, 1.2.1.8, 1.5.1.12
   H2O + acetaldehyde + NAD(+) ⇌ 2 H(+) + NADH(2-) + acetate  (intracellular)
   Genes: Mmol_0791

12. ATP:acetate adenylyltransferase, EC 6.2.1.1
   H(+) + acetate + ATP ⇌ diphosphate(3-) + acetyl AMP  (intracellular)
   Genes: Mmol_1379

13. acetyl adenylate:CoA acetyltransferase, EC 6.2.1.1
   H(+) + AMP + acetyl-CoA(4-) ⇌ CoA + acetyl AMP  (intracellular)
   Genes: Mmol_1379

14. Acetaldehyde:NADP+ oxidoreductase, EC 1.2.1.3, 1.2.1.4, 1.2.1.5
   H2O + NADP(+) + acetaldehyde ⇌ 2 H(+) + acetate + NADPH  (intracellular)
   Genes: Mmol_0791

15. Acetate:CoA ligase (ADP-forming), EC 6.2.1.13
   CoA + acetate + ATP ⇌ acetyl-CoA(4-) + ADP + phosphate  (intracellular)
   Genes: Mmol_1379

16. acetyl-CoA:3-methyl-2-oxobutanoate C-acetyltransferase (thioester-hydrolysing, carboxymethyl-forming), EC 2.3.3.13, 4.1.3.12
   H2O + acetyl-CoA(4-) + 3-methyl-2-oxobutanoate ⇌ H(+) + CoA + (2S)-2-isopropylmalate(2-)  (intracellular)
   Genes: Mmol_1932 or MetaCyc_GHCF_1985_MONOMER

17. Acetyl-CoA:formate C-acetyltransferase, EC 1.97.1.4, 2.3.1.54
   CoA + pyruvate ⇌ acetyl-CoA(4-) + formate  (intracellular)
   Genes: Mmol_0653 or Mmol_0654 or Mmol_0656

18. pyruvate:ferredoxin 2-oxidoreductase (CoA-acetylating), EC 1.2.7.-, 1.2.7.1
   H(+) + CO(2) + reduced ferredoxin + acetyl-CoA(4-) ⇌ CoA + oxidized ferredoxin + pyruvate  (intracellular)
   Genes: Mmol_0653 or Mmol_0654 or Mmol_0656

19. ATP:pyruvate 2-O-phosphotransferase, EC 2.7.1.40
   pyruvate + ATP ⇌ H(+) + ADP + phosphoenolpyruvate  (intracellular)
   Genes: Mmol_1977 or Mmol_0863 or Mmol_1348 or MetaCyc_GHCF_2030_MONOMER

20. ATP:pyruvate,water phosphotransferase, EC 2.7.9.2
   H2O + pyruvate + ATP ⇌ 2 H(+) + AMP + phosphoenolpyruvate + phosphate  (intracellular)
   Genes: Mmol_1348 or Mmol_1977 or MetaCyc_GHCF_1390_MONOMER

21. NTP:pyruvate O2-phosphotransferase, EC 2.7.1.40
   pyruvate + ribonucleoside triphosphate ⇌ ribonucleoside diphosphate + phosphoenolpyruvate  (intracellular)
   Genes: Mmol_1977 or Mmol_1348

22. ATP:oxaloacetate carboxy-lyase (transphosphorylating;phosphoenolpyruvate-forming), EC 4.1.1.49
   CO(2) + ADP + phosphoenolpyruvate ⇌ ATP + oxaloacetate  (intracellular)

23. (S)-malate:NAD+ oxidoreductase, EC 1.1.1.299, 1.1.1.37, 1.1.1.38
   H(+) + NADH(2-) + oxaloacetate ⇌ NAD(+) + (S)-malate  (intracellular)

24. (S)-malate hydro-lyase (fumarate-forming), EC 4.2.1.2
   H2O + fumarate(2-) ⇌ (S)-malate  (intracellular)
   Genes: Mmol_0764 or MetaCyc_GHCF_787_MONOMER

25. (S)-Malate:NADP+ oxidoreductase(oxaloacetate-decarboxylating), EC 1.1.1.38, 1.1.1.39, 1.1.1.40, 4.1.1.3
   CO(2) + pyruvate + NADPH ⇌ NADP(+) + (S)-malate  (intracellular)
   Genes: Mmol_0756 or MetaCyc_GHCF_779_MONOMER

26. (S)-malate:NAD+ oxidoreductase (decarboxylating), EC 1.1.1.38, 1.1.1.39, 1.1.1.40, 4.1.1.3
   NAD(+) + (S)-malate ⇌ NADH(2-) + CO(2) + pyruvate  (intracellular)
   Genes: Mmol_0756 or MetaCyc_GHCF_779_MONOMER

27. (R)-Lactate:NAD+ oxidoreductase, EC 1.1.1.28
   H(+) + NADH(2-) + pyruvate ⇌ (R)-lactate + NAD(+)  (intracellular)
   Genes: Mmol_0658

28. (S)-Lactate:NAD+ oxidoreductase, EC 1.1.1.27
   H(+) + NADH(2-) + pyruvate ⇌ (S)-lactate + NAD(+)  (intracellular)

29. Succinate:ubiquinone oxidoreductase, EC 1.3.5.1
   succinate(2-) + Ubiquinone ⇌ Ubiquinol + fumarate(2-)  (intracellular)
   Genes: Mmol_0757 or Mmol_0758 or Mmol_0759 or Mmol_0760

Subsystem: Pyruvate metabolism